One subsystem of GCA_023347275.1 (dienerlab/2026_strain_course), a genome-scale metabolic model of an organism or community that the file does not name: 3 reactions and 6 genes.

1. ATP phosphohydrolase (protein-secreting), EC 7.1.2.2
   H2O + ATP → Phosphate + H+ + ADP  (cytosol)
   Genes: CP094468_1_2266 or CP094468_1_816 or CP094468_1_1161 or CP094468_1_359 or CP094468_1_477

2. UTP:ammonia ligase(ADP-forming), EC 6.3.4.2
   ATP + NH3 + UTP → Phosphate + 2 H+ + ADP + CTP  (cytosol)
   Genes: CP094468_1_848

3. UTP:L-glutamine amido-ligase (ADP-forming), EC 6.3.4.2
   H2O + ATP + L-Glutamine + UTP → Phosphate + 2 H+ + ADP + L-Glutamate + CTP  (cytosol)
   Genes: CP094468_1_848

Genes: CP094468_1_2266, CP094468_1_816, CP094468_1_1161, CP094468_1_359, CP094468_1_477, CP094468_1_848

Subsystem: UTP and CTP dephosphorylation II